3,8-divinyl-chlorophyllide a biosynthesis III (aerobic, light independent) in Phenylobacterium zucineum
Subsystem of Phenylobacterium-zucineum (paromita98/RECONSTRUCTION-OF-GENOME-SCALE-METABOLIC-MODEL), a genome-scale metabolic model of Phenylobacterium zucineum. It holds 7 reactions and 2 genes.

1. Uroporphyrinogen-III carboxy-lyase, EC 4.1.1.37
   4 H+ + UroporphyrinogenIII → 4 CO2 + CoproporphyrinogenIII  (cytosol)
   Genes: NC_011144_1_3995726_3994731
   KEGG R03197; MetaNetX MNXR105140

2. Coproporphyrinogen:oxygen oxidoreductase(decarboxylating), EC 1.3.3.3
   2 H+ + O2 + CoproporphyrinogenIII → 2 CO2 + 2 H2O + ProtoporphyrinogenIX  (cytosol)
   Genes: NC_011144_1_3286702_3287532
   KEGG R03220; MetaNetX MNXR96880

3. Protoporphyrinogen-IX:oxygen oxidoreductase, EC 1.3.3.4
   3 O2 + 2 ProtoporphyrinogenIX → 6 H2O + 2 Protoporphyrin  (cytosol)

4. protoporphyrinogen oxidase (aerobic), EC 1.3.3.4
   1.5 O2 + ProtoporphyrinogenIX → 3 H2O + Protoporphyrin  (cytosol)

5. protoporphyrinogen oxidase (anaerobic), EC 1.3.3.4
   3 Fumarate + ProtoporphyrinogenIX → 3 Succinate + Protoporphyrin  (cytosol)

6. coproporphyrinogen oxidase, EC 1.3.3.3
   2 H+ + 2 O2 + CoproporphyrinogenIII → 2 CO2 + 2 H2O2 + ProtoporphyrinogenIX  (cytosol)
   Genes: NC_011144_1_3286702_3287532

7. Uroporphyrinogen I carboxy-lyase, EC 4.1.1.37
   4 H+ + UroporphyrinogenI → 4 CO2 + CoproporphyrinogenI  (cytosol)
   Genes: NC_011144_1_3995726_3994731
   KEGG R04972; MetaNetX MNXR105141

Genes: NC_011144_1_3995726_3994731, NC_011144_1_3286702_3287532